Model Exported from COBRA Toolbox (WalhoutLab/eFPA): Transport (part 1 of 2)
Organism: an organism or community that the file does not name
555 reactions and 24 genes.

reaction | equation | compartment | EC | gene rule | PMID
TCM5004 | Isovaleryl-CoA [cytoplasm] ⇌ Isovaleryl-CoA [mitochondrion] | several | - | TBD | -
TCE5016 | D-Gluconate [extracellular] ⇌ D-Gluconate [cytoplasm] | several | - | ND | -
TCE5017 | Thiamin [extracellular] ⇌ Thiamin [cytoplasm] | several | - | TBD | -
TCM0107 | Thiamin [cytoplasm] → Thiamin [mitochondrion] | several | - | ND | -
TCM5018 | Thiamine diphosphate [cytoplasm] → Thiamine diphosphate [mitochondrion] | several | - | ND | -
TCE5019 | H2O [cytoplasm] + ATP [cytoplasm] + 2 potassium [extracellular] + 3 Sodium [cytoplasm] → H+ [cytoplasm] + ADP [cytoplasm] + Phosphate [cytoplasm] + 3 Sodium [extracellular] + 2 potassium [cytoplasm] | several | 3.6.3.9 | (eat-6 or catp-4 or catp-3 or catp-2 or catp-1) and (nkb-1 or nkb-2 or nkb-3) | -
TCE1143 | potassium [extracellular] ⇌ potassium [cytoplasm] | several | - | ND | -
TCE5021 | (S)-2-Hydroxyglutarate [cytoplasm] ⇌ (S)-2-Hydroxyglutarate [extracellular] | several | - | TBD | -
TCE5022 | sedoheptulose [cytoplasm] ⇌ sedoheptulose [extracellular] | several | - | ND | -
TCE5024 | beta-Carotene [cytoplasm] ⇌ beta-Carotene [extracellular] | several | - | ND | -
TCE5031 | N2-Acetyl-L-ornithine [extracellular] ⇌ N2-Acetyl-L-ornithine [cytoplasm] | several | - | ND | -
TCE5075 | 2-Hydroxyphenylacetate [cytoplasm] ⇌ 2-Hydroxyphenylacetate [extracellular] | several | - | ND | -
TCE5076 | Phenethylamine [cytoplasm] → Phenethylamine [extracellular] | several | - | ND | -
TCE5077 | 2-Phenylacetamide [cytoplasm] → 2-Phenylacetamide [extracellular] | several | - | ND | -
TCE5078 | enol-Phenylpyruvate [cytoplasm] → enol-Phenylpyruvate [extracellular] | several | - | ND | -
TCM5032 | all-trans-Nonaprenyl diphosphate [cytoplasm] ⇌ all-trans-Nonaprenyl diphosphate [mitochondrion] | several | - | ND | -
TCE5035 | Propionate (n-C3:0) [extracellular] ⇌ Propionate (n-C3:0) [cytoplasm] | several | - | ND | -
TCM5034 | Propionate (n-C3:0) [cytoplasm] ⇌ Propionate (n-C3:0) [mitochondrion] | several | - | ND | -
TCM5037 | Ubiquinone-8 [cytoplasm] ⇌ Ubiquinone-8 [mitochondrion] | several | - | TBD | -
TCE5038 | Cellobiose [cytoplasm] ⇌ Cellobiose [extracellular] | several | - | ND | -
TCE5040 | 7alpha-Hydroxy-3-oxo-4-cholestenoate [extracellular] ⇌ 7alpha-Hydroxy-3-oxo-4-cholestenoate [cytoplasm] | several | - | ND | -
TCM5040 | 7alpha-Hydroxy-3-oxo-4-cholestenoate [cytoplasm] ⇌ 7alpha-Hydroxy-3-oxo-4-cholestenoate [mitochondrion] | several | - | ND | -
TCE5041 | Lactose [extracellular] ⇌ Lactose [cytoplasm] | several | - | ND | -
TCE5042 | D-Glucuronate [extracellular] ⇌ D-Glucuronate [cytoplasm] | several | - | ND | -
TCE5043 | D-Glucarate [extracellular] ⇌ D-Glucarate [cytoplasm] | several | - | ND | -
TCE5045 | Glycolate [extracellular] ⇌ Glycolate [cytoplasm] | several | - | ND | -
TCE5046 | trimethylamine [extracellular] ⇌ trimethylamine [cytoplasm] | several | - | ND | -
TCM5047 | ATP [cytoplasm] + Phosphate [mitochondrion] → Phosphate [cytoplasm] + ATP [mitochondrion] | several | - | ND | -
TCM5060 | Methylglyoxal [cytoplasm] → Methylglyoxal [mitochondrion] | several | - | TBD | -
TCM5061 | Fe3+ [cytoplasm] ⇌ Fe3+ [mitochondrion] | several | - | ND | -
TCM5062 | D-3-Amino-isobutanoate [cytoplasm] ⇌ D-3-Amino-isobutanoate [mitochondrion] | several | - | ND | -
TCE5063 | Propylene glycol [extracellular] ⇌ Propylene glycol [cytoplasm] | several | - | ND | -
TCM5064 | N6,N6,N6-Trimethyl-L-lysine [cytoplasm] ⇌ N6,N6,N6-Trimethyl-L-lysine [mitochondrion] | several | - | TBD | -
TCM5065 | 3-Hydroxy-N6,N6,N6-trimethyl-L-lysine [cytoplasm] ⇌ 3-Hydroxy-N6,N6,N6-trimethyl-L-lysine [mitochondrion] | several | - | TBD | -
TCE5066 | Selenite [cytoplasm] ⇌ Selenite [extracellular] | several | - | TBD | -
TCM5067 | L-sulfolactate [cytoplasm] ⇌ L-sulfolactate [mitochondrion] | several | - | ND | -
TCE5504 | L-sulfolactate [cytoplasm] → L-sulfolactate [extracellular] | several | - | ND | -
TCE5069 | Selenocysteine [cytoplasm] ⇌ Selenocysteine [extracellular] | several | - | ND | -
TCE5070 | FMN [extracellular] → FMN [cytoplasm] | several | - | ND | -
TCE5071 | L-Allo-threonine [cytoplasm] ⇌ L-Allo-threonine [extracellular] | several | - | ND | -
TCE5072 | Selenomethionine [extracellular] ⇌ Selenomethionine [cytoplasm] | several | - | ND | -
TCE5073 | 1-Acyl-sn-glycero-3-phosphoglycerol [extracellular] → 1-Acyl-sn-glycero-3-phosphoglycerol [cytoplasm] | several | - | ND | -
TCE5074 | 1-Acyl-sn-glycero-3-phosphoserine [extracellular] → 1-Acyl-sn-glycero-3-phosphoserine [cytoplasm] | several | - | ND | -
TCE5079 | Ubiquinone-8 [cytoplasm] ⇌ Ubiquinone-8 [extracellular] | several | - | TBD | -
TCE5080 | N-Acetyl-D-glucosamine [cytoplasm] ⇌ N-Acetyl-D-glucosamine [extracellular] | several | - | TBD | -
TCE5505 | H+ [cytoplasm] ⇌ H+ [extracellular] | several | - | NA | -
TCE5082 | Trehalose [cytoplasm] ⇌ Trehalose [extracellular] | several | - | TBD | -
TCE5083 | Xanthurenic acid [cytoplasm] ⇌ Xanthurenic acid [extracellular] | several | - | ND | -
TCE5084 | Folate [cytoplasm] ⇌ Folate [extracellular] | several | - | folt-1 | -
TCE5085 | D-Glucose [cytoplasm] ⇌ D-Glucose [extracellular] | several | - | fgt-1 | -
TCE5094 | Octopamine [cytoplasm] → Octopamine [extracellular] | several | - | TBD | -
TCE7728 | Indole-3-acetate [cytoplasm] ⇌ Indole-3-acetate [extracellular] | several | - | ND | -
TCE9072 | Stachyose [cytoplasm] ⇌ Stachyose [extracellular] | several | - | ND | -
TCE7666 | N-Methylhistamine [cytoplasm] ⇌ N-Methylhistamine [extracellular] | several | - | ND | -
TCE7572 | 5-Hydroxyindoleacetate [cytoplasm] ⇌ 5-Hydroxyindoleacetate [extracellular] | several | - | ND | -
TCE6001 | Testosterone [cytoplasm] ⇌ Testosterone [extracellular] | several | - | ND | -
TCE6002 | N-Acetyl-D-galactosamine [cytoplasm] ⇌ N-Acetyl-D-galactosamine [extracellular] | several | - | ND | -
TCE5098 | D-Aspartate [cytoplasm] ⇌ D-Aspartate [extracellular] | several | - | ND | -
TCE5100 | Ceramide 1-phosphate [cytoplasm] ⇌ Ceramide 1-phosphate [extracellular] | several | - | ND | -
TCE5101 | sphingosylphosphorylcholine [cytoplasm] ⇌ sphingosylphosphorylcholine [extracellular] | several | - | ND | -
TCE5102 | Sphinganine 1-phosphate [cytoplasm] ⇌ Sphinganine 1-phosphate [extracellular] | several | - | ND | -
TCE5103 | Sphingosine 1-phosphate [cytoplasm] ⇌ Sphingosine 1-phosphate [extracellular] | several | - | ND | -
TCE5104 | Flavin adenine dinucleotide oxidized [cytoplasm] ⇌ Flavin adenine dinucleotide oxidized [extracellular] | several | - | NA | -
TCE5108 | 3-4-Dihydroxyphenylacetate [cytoplasm] ⇌ 3-4-Dihydroxyphenylacetate [extracellular] | several | - | ND | -
TCM0111 | ADP [cytoplasm] + ATP [mitochondrion] → ATP [cytoplasm] + ADP [mitochondrion] | several | - | ant-1.1 or ant-1.2 or ant-1.3 or ant-1.4 | -
TCE5300 | UDP-D-glucuronate [extracellular] ⇌ UDP-D-glucuronate [cytoplasm] | several | - | ND | -
TCE5301 | ITP [cytoplasm] ⇌ ITP [extracellular] | several | - | ND | -
TCE5302 | UTP [cytoplasm] ⇌ UTP [extracellular] | several | - | ND | -
TCE5306 | Sodium [extracellular] + 3,5-Diiodo-L-tyrosine [cytoplasm] ⇌ 3,5-Diiodo-L-tyrosine [extracellular] + Sodium [cytoplasm] | several | - | ND | -
TCE5308 | 27-Hydroxycholesterol [cytoplasm] → 27-Hydroxycholesterol [extracellular] | several | - | ND | -
TCE5309 | 25-Hydroxycholesterol [cytoplasm] → 25-Hydroxycholesterol [extracellular] | several | - | ND | -
TCE5310 | 7alpha-Hydroxycholest-4-en-3-one [cytoplasm] + Sodium [cytoplasm] ⇌ Sodium [extracellular] + 7alpha-Hydroxycholest-4-en-3-one [extracellular] | several | - | ND | -
TCE5311 | S-Adenosyl-L-homocysteine [extracellular] ⇌ S-Adenosyl-L-homocysteine [cytoplasm] | several | - | ND | -
TCM1091 | S-Adenosyl-L-homocysteine [cytoplasm] ⇌ S-Adenosyl-L-homocysteine [mitochondrion] | several | - | ND | -
TCE5312 | Orotidine 5'-phosphate [extracellular] ⇌ Orotidine 5'-phosphate [cytoplasm] | several | - | ND | -
TCE5313 | Xanthosine 5'-phosphate [extracellular] ⇌ Xanthosine 5'-phosphate [cytoplasm] | several | - | ND | -
TCE5314 | S-Adenosylmethioninamine [cytoplasm] ⇌ S-Adenosylmethioninamine [extracellular] | several | - | ND | -
TCE5315 | IMP [extracellular] ⇌ IMP [cytoplasm] | several | - | ND | -
TCE5316 | 5-Amino-1-(5-Phospho-D-ribosyl)imidazole-4-carboxamide [extracellular] ⇌ 5-Amino-1-(5-Phospho-D-ribosyl)imidazole-4-carboxamide [cytoplasm] | several | - | ND | -
TCE5317 | D-Fructose 1,6-bisphosphate [cytoplasm] ⇌ D-Fructose 1,6-bisphosphate [extracellular] | several | - | ND | -
TCE5318 | Nicotinate D-ribonucleotide [extracellular] ⇌ Nicotinate D-ribonucleotide [cytoplasm] | several | - | ND | -
TCE5319 | dCMP [extracellular] ⇌ dCMP [cytoplasm] | several | - | ND | -
TCE5320 | 5-Methylthioadenosine [extracellular] ⇌ 5-Methylthioadenosine [cytoplasm] | several | - | ND | -
TCE5321 | Retinal [cytoplasm] ⇌ Retinal [extracellular] | several | - | ND | -
TCE5322 | sn-Glycero-3-phosphocholine [extracellular] ⇌ sn-Glycero-3-phosphocholine [cytoplasm] | several | - | ND | -
TCE5323 | Pyridoxal 5'-phosphate [extracellular] ⇌ Pyridoxal 5'-phosphate [cytoplasm] | several | - | ND | -
TCM0062 | Pyridoxal 5'-phosphate [cytoplasm] ⇌ Pyridoxal 5'-phosphate [mitochondrion] | several | - | ND | -
TCE5324 | Tetrahydrobiopterin [cytoplasm] ⇌ Tetrahydrobiopterin [extracellular] | several | - | ND | -
TCE5325 | 6,7-Dihydrobiopterin [cytoplasm] ⇌ 6,7-Dihydrobiopterin [extracellular] | several | - | ND | -
TCE5326 | L-Kynurenine [extracellular] ⇌ L-Kynurenine [cytoplasm] | several | - | ND | -
TCE5327 | Dodecanoate (n-C12:0) [cytoplasm] ⇌ Dodecanoate (n-C12:0) [extracellular] | several | - | ND | -
TCE5328 | N6,N6,N6-Trimethyl-L-lysine [cytoplasm] ⇌ N6,N6,N6-Trimethyl-L-lysine [extracellular] | several | - | ND | -
TCE5329 | Isocitrate [extracellular] ⇌ Isocitrate [cytoplasm] | several | - | ND | -
TCM1047 | Citrate [cytoplasm] + Isocitrate [mitochondrion] ⇌ Citrate [mitochondrion] + Isocitrate [cytoplasm] | several | - | ND | -
TCM1285 | Citrate [cytoplasm] + L-Malate [mitochondrion] ⇌ Citrate [mitochondrion] + L-Malate [cytoplasm] | several | - | K11H3.3 or Y37B11A.3 | -
TCM1277 | Citrate [cytoplasm] + Phosphoenolpyruvate [mitochondrion] ⇌ Citrate [mitochondrion] + Phosphoenolpyruvate [cytoplasm] | several | - | K11H3.3 or Y37B11A.3 | -
TCE5342 | Bicarbonate [extracellular] + Phosphoenolpyruvate [cytoplasm] ⇌ Phosphoenolpyruvate [extracellular] + Bicarbonate [cytoplasm] | several | - | ND | -
TCE0658 | Bilirubin beta-diglucuronide [extracellular] + Bicarbonate [cytoplasm] ⇌ Bicarbonate [extracellular] + Bilirubin beta-diglucuronide [cytoplasm] | several | - | ND | -
TCE0729 | Prostaglandin D2 [extracellular] + Bicarbonate [cytoplasm] ⇌ Prostaglandin D2 [cytoplasm] + Bicarbonate [extracellular] | several | - | ND | -
TCE0602 | Bicarbonate [extracellular] + Chloride [cytoplasm] ⇌ Chloride [extracellular] + Bicarbonate [cytoplasm] | several | - | ND | -
TCE5501 | 2 Chloride [extracellular] + hydroxide ion [cytoplasm] → hydroxide ion [extracellular] + 2 Chloride [cytoplasm] | several | - | ND | -
TCE5338 | 2 Sodium [extracellular] + L-Cysteate [extracellular] + Chloride [extracellular] ⇌ L-Cysteate [cytoplasm] + 2 Sodium [cytoplasm] + Chloride [cytoplasm] | several | - | ND | -
TCE0611 | 2 Sulfate [extracellular] + Chloride [cytoplasm] → Chloride [extracellular] + 2 Sulfate [cytoplasm] | several | - | ND | -
TCE0342 | Chloride [extracellular] + 2 Bicarbonate [cytoplasm] → 2 Bicarbonate [extracellular] + Chloride [cytoplasm] | several | - | ND | -
TCE0785 | Cholate [extracellular] + Bicarbonate [cytoplasm] ⇌ Bicarbonate [extracellular] + Cholate [cytoplasm] | several | - | ND | -
TCE0707 | H2O [cytoplasm] + ATP [cytoplasm] + Cholate [cytoplasm] → H+ [cytoplasm] + ADP [cytoplasm] + Phosphate [cytoplasm] + Cholate [extracellular] | several | - | ND | -
TCE0399 | 2 Sodium [extracellular] + Cholate [extracellular] → Cholate [cytoplasm] + 2 Sodium [cytoplasm] | several | - | ND | -
TCE0536 | Bilirubin [extracellular] + Bicarbonate [cytoplasm] ⇌ Bicarbonate [extracellular] + Bilirubin [cytoplasm] | several | - | ND | -
TCE0459 | Chloride [extracellular] + 2 Iodide [cytoplasm] → 2 Iodide [extracellular] + Chloride [cytoplasm] | several | - | ND | -
TCE5502 | Iodide [extracellular] ⇌ Iodide [cytoplasm] | several | - | ND | -
TCE0457 | 2 Chloride [extracellular] + Bicarbonate [cytoplasm] → Bicarbonate [extracellular] + 2 Chloride [cytoplasm] | several | - | ND | -
TCE5341 | Quinolinate [extracellular] + Sulfate [cytoplasm] ⇌ Sulfate [extracellular] + Quinolinate [cytoplasm] | several | - | ND | -
TCM1042 | Quinolinate [cytoplasm] ⇌ Quinolinate [mitochondrion] | several | - | ND | -
TCE0486 | 2 Sodium [extracellular] + Sulfate [extracellular] ⇌ Sulfate [cytoplasm] + 2 Sodium [cytoplasm] | several | - | ND | -
TCM0201 | L-Malate [cytoplasm] + Sulfate [mitochondrion] ⇌ L-Malate [mitochondrion] + Sulfate [cytoplasm] | several | - | ND | -
TCM0217 | L-Malate [cytoplasm] + Sulfite [mitochondrion] ⇌ L-Malate [mitochondrion] + Sulfite [cytoplasm] | several | - | ND | -
TCM0212 | L-Malate [cytoplasm] + Thiosulfate [mitochondrion] ⇌ L-Malate [mitochondrion] + Thiosulfate [cytoplasm] | several | - | ND | -
TCM1282 | Phosphate [mitochondrion] + L-Malate [cytoplasm] ⇌ Phosphate [cytoplasm] + L-Malate [mitochondrion] | several | - | ND | -
TCM1045 | Succinate [mitochondrion] + L-Malate [cytoplasm] ⇌ Succinate [cytoplasm] + L-Malate [mitochondrion] | several | - | ND | -
TCM0109 | 2-Oxoglutarate [mitochondrion] + L-Malate [cytoplasm] ⇌ 2-Oxoglutarate [cytoplasm] + L-Malate [mitochondrion] | several | - | ND | -
TCM5510 | 2-Oxoglutarate [mitochondrion] + 2-Oxoadipate [cytoplasm] ⇌ 2-Oxoglutarate [cytoplasm] + 2-Oxoadipate [mitochondrion] | several | - | ND | -
TCM1073 | 2-Oxoadipate [mitochondrion] → 2-Oxoadipate [cytoplasm] | several | - | ND | -
TCE5347 | 2-Oxoglutarate [extracellular] + 2-Oxoadipate [cytoplasm] ⇌ 2-Oxoglutarate [cytoplasm] + 2-Oxoadipate [extracellular] | several | - | ND | -
TCE1121 | 2-Oxoglutarate [extracellular] ⇌ 2-Oxoglutarate [cytoplasm] | several | - | ND | -
TCE1159 | Succinate [extracellular] ⇌ Succinate [cytoplasm] | several | - | ND | -
TCM1043 | Succinate [cytoplasm] + Fumarate [mitochondrion] → Succinate [mitochondrion] + Fumarate [cytoplasm] | several | - | ND | -
TCE1186 | Fumarate [extracellular] ⇌ Fumarate [cytoplasm] | several | - | ND | -
TCM0118 | Fumarate [cytoplasm] + Thiosulfate [mitochondrion] ⇌ Fumarate [mitochondrion] + Thiosulfate [cytoplasm] | several | - | ND | -
TCM0207 | Phosphate [mitochondrion] + Fumarate [cytoplasm] ⇌ Phosphate [cytoplasm] + Fumarate [mitochondrion] | several | - | ND | -
TCM0139 | Fumarate [cytoplasm] + Sulfite [mitochondrion] ⇌ Fumarate [mitochondrion] + Sulfite [cytoplasm] | several | - | ND | -
TCM0181 | Fumarate [cytoplasm] + Sulfate [mitochondrion] ⇌ Fumarate [mitochondrion] + Sulfate [cytoplasm] | several | - | ND | -
TCE0622 | 3 Sodium [extracellular] + Sulfate [extracellular] ⇌ Sulfate [cytoplasm] + 3 Sodium [cytoplasm] | several | - | ND | -
TCE5369 | Sulfite [cytoplasm] + Sodium [cytoplasm] ⇌ Sodium [extracellular] + Sulfite [extracellular] | several | - | ND | -
TCE0673 | 3 Sodium [extracellular] + Thiosulfate [extracellular] ⇌ Thiosulfate [cytoplasm] + 3 Sodium [cytoplasm] | several | - | ND | -
TCM1071 | Flavin adenine dinucleotide reduced [mitochondrion] + Fumarate [cytoplasm] → Flavin adenine dinucleotide oxidized [mitochondrion] + Succinate [cytoplasm] | several | - | ND | -
TCM0104 | Phosphate [mitochondrion] + Succinate [cytoplasm] ⇌ Succinate [mitochondrion] + Phosphate [cytoplasm] | several | - | ND | -
TCE1127 | Sulfate [extracellular] → Sulfate [cytoplasm] | several | - | ND | -
TCE5036 | hydroxide ion [cytoplasm] ⇌ hydroxide ion [extracellular] | several | - | NA | -
TCE5344 | hydroxide ion [extracellular] + trans-4-Hydroxycinnamate [cytoplasm] ⇌ trans-4-Hydroxycinnamate [extracellular] + hydroxide ion [cytoplasm] | several | - | ND | -
TCE0709 | 5-Formyltetrahydrofolate [extracellular] + hydroxide ion [cytoplasm] ⇌ hydroxide ion [extracellular] + 5-Formyltetrahydrofolate [cytoplasm] | several | - | ND | -
TCE0621 | 5,6,7,8-Tetrahydrofolate [extracellular] + hydroxide ion [cytoplasm] ⇌ 5,6,7,8-Tetrahydrofolate [cytoplasm] + hydroxide ion [extracellular] | several | - | ND | -
TCM1290 | 5,6,7,8-Tetrahydrofolate [cytoplasm] ⇌ 5,6,7,8-Tetrahydrofolate [mitochondrion] | several | - | ND | -
TCE1161 | L-Malate [extracellular] ⇌ L-Malate [cytoplasm] | several | - | ND | -
TCE5330 | 4-Hydroxy-2-quinolinecarboxylic acid [extracellular] ⇌ 4-Hydroxy-2-quinolinecarboxylic acid [cytoplasm] | several | - | ND | -
TCE5331 | D-Glycerate 2-phosphate [extracellular] ⇌ D-Glycerate 2-phosphate [cytoplasm] | several | - | ND | -
TCE5332 | 3-Phospho-D-glycerate [extracellular] ⇌ 3-Phospho-D-glycerate [cytoplasm] | several | - | ND | -
TCE5333 | Choline phosphate [extracellular] ⇌ Choline phosphate [cytoplasm] | several | - | ND | -
TCE5334 | 3-(4-Hydroxyphenyl)pyruvate [extracellular] ⇌ 3-(4-Hydroxyphenyl)pyruvate [cytoplasm] | several | - | ND | -
TCM1037 | 3-(4-Hydroxyphenyl)pyruvate [cytoplasm] ⇌ 3-(4-Hydroxyphenyl)pyruvate [mitochondrion] | several | - | ND | -
TCE5335 | N-Carbamoyl-L-aspartate [extracellular] ⇌ N-Carbamoyl-L-aspartate [cytoplasm] | several | - | ND | -
TCE5336 | N-Formimidoyl-L-glutamate [cytoplasm] ⇌ N-Formimidoyl-L-glutamate [extracellular] | several | - | ND | -
TCE5337 | Glycerol 3-phosphate [extracellular] ⇌ Glycerol 3-phosphate [cytoplasm] | several | - | ND | -
TCM1288 | Glycerol 3-phosphate [cytoplasm] → Glycerol 3-phosphate [mitochondrion] | several | - | ND | -
TCE5339 | Dihydroxyacetone phosphate [extracellular] ⇌ Dihydroxyacetone phosphate [cytoplasm] | several | - | ND | -
TCE5340 | Homogentisate [cytoplasm] ⇌ Homogentisate [extracellular] | several | - | ND | -
TCE5343 | Phenylpyruvate [extracellular] ⇌ Phenylpyruvate [cytoplasm] | several | - | ND | -
TCE5345 | Tryptamine [cytoplasm] ⇌ Tryptamine [extracellular] | several | - | ND | -
TCE5346 | L-2-Aminoadipate [extracellular] ⇌ L-2-Aminoadipate [cytoplasm] | several | - | ND | -
TCE5348 | Orotate [extracellular] ⇌ Orotate [cytoplasm] | several | - | ND | -
TCE5349 | 3-Hydroxyanthranilate [extracellular] ⇌ 3-Hydroxyanthranilate [cytoplasm] | several | - | ND | -
TCE5350 | 4-Trimethylammoniobutanoate [cytoplasm] + Sodium [cytoplasm] ⇌ Sodium [extracellular] + 4-Trimethylammoniobutanoate [extracellular] | several | - | ND | -
TCE5351 | 3-Ureidoisobutyrate [cytoplasm] ⇌ 3-Ureidoisobutyrate [extracellular] | several | - | ND | -
TCE5352 | 4-Acetamidobutanoate [extracellular] ⇌ 4-Acetamidobutanoate [cytoplasm] | several | - | ND | -
TCE5353 | Ethanolamine phosphate [extracellular] ⇌ Ethanolamine phosphate [cytoplasm] | several | - | ND | -
TCE5354 | Tyramine [cytoplasm] ⇌ Tyramine [extracellular] | several | - | ND | -
TCE5355 | Urocanate [cytoplasm] ⇌ Urocanate [extracellular] | several | - | ND | -
TCE5356 | Anthranilate [extracellular] ⇌ Anthranilate [cytoplasm] | several | - | ND | -
TCE5357 | N-Carbamoyl-beta-alanine [extracellular] ⇌ N-Carbamoyl-beta-alanine [cytoplasm] | several | - | ND | -
TCE5358 | (S)-3-Methyl-2-oxopentanoate [extracellular] ⇌ (S)-3-Methyl-2-oxopentanoate [cytoplasm] | several | - | ND | -
TCM1098 | (S)-3-Methyl-2-oxopentanoate [cytoplasm] ⇌ (S)-3-Methyl-2-oxopentanoate [mitochondrion] | several | - | ND | -
TCE5359 | 4-Methyl-2-oxopentanoate [extracellular] ⇌ 4-Methyl-2-oxopentanoate [cytoplasm] | several | - | ND | -
TCM0170 | 4-Methyl-2-oxopentanoate [cytoplasm] → 4-Methyl-2-oxopentanoate [mitochondrion] | several | - | ND | -
TCE5360 | 5,6-Dihydrothymine [cytoplasm] ⇌ 5,6-Dihydrothymine [extracellular] | several | - | ND | -
TCE5361 | 2 Sodium [extracellular] + 5-Oxoproline [extracellular] ⇌ 5-Oxoproline [cytoplasm] + 2 Sodium [cytoplasm] | several | - | ND | -
TCE5362 | 3-Methyl-2-oxobutanoate [extracellular] ⇌ 3-Methyl-2-oxobutanoate [cytoplasm] | several | - | ND | -
TCM1034 | 3-Methyl-2-oxobutanoate [cytoplasm] ⇌ 3-Methyl-2-oxobutanoate [mitochondrion] | several | - | ND | -
TCE5363 | 5,6-dihydrouracil [cytoplasm] ⇌ 5,6-dihydrouracil [extracellular] | several | - | ND | -
TCE5364 | 3-Hydroxy-2-methylpropanoate [cytoplasm] ⇌ 3-Hydroxy-2-methylpropanoate [extracellular] | several | - | ND | -
TCE5365 | 2-Oxobutanoate [extracellular] ⇌ 2-Oxobutanoate [cytoplasm] | several | - | ND | -
TCM5059 | 2-Oxobutanoate [cytoplasm] → 2-Oxobutanoate [mitochondrion] | several | - | ND | -
TCM5058 | 2-Oxobutanoate [mitochondrion] → 2-Oxobutanoate [cytoplasm] | several | - | ND | -
TCE5366 | Succinic semialdehyde [cytoplasm] ⇌ Succinic semialdehyde [extracellular] | several | - | ND | -
TCE5367 | Sodium [extracellular] + D-Glyceraldehyde [extracellular] ⇌ D-Glyceraldehyde [cytoplasm] + Sodium [cytoplasm] | several | - | ND | -
TCE5368 | 3-Hydroxypropanoate [cytoplasm] ⇌ 3-Hydroxypropanoate [extracellular] | several | - | ND | -
TCE5370 | Aminoacetone [extracellular] ⇌ Aminoacetone [cytoplasm] | several | - | ND | -
TCE5371 | Glyoxylate [cytoplasm] → Glyoxylate [extracellular] | several | - | ND | -
TCE5372 | Ethanolamine [extracellular] ⇌ Ethanolamine [cytoplasm] | several | - | ND | -
TCE5373 | Fe3+ [cytoplasm] → Fe3+ [extracellular] | several | - | ND | -
TCE5374 | Formaldehyde [extracellular] ⇌ Formaldehyde [cytoplasm] | several | - | ND | -
TCM0134 | Formaldehyde [mitochondrion] ⇌ Formaldehyde [cytoplasm] | several | - | ND | -
TCE5375 | ATP [cytoplasm] ⇌ ATP [extracellular] | several | - | ND | -
TCE5376 | Reduced glutathione [cytoplasm] → Reduced glutathione [extracellular] | several | - | ND | -
TCE5377 | Procollagen 5-hydroxy-L-lysine [cytoplasm] ⇌ Procollagen 5-hydroxy-L-lysine [extracellular] | several | - | ND | -
TCE5378 | galactosyl glucosyl ceramide [cytoplasm] ⇌ galactosyl glucosyl ceramide [extracellular] | several | - | ND | -
TCE5379 | Phosphatidylinositol [cytoplasm] → Phosphatidylinositol [extracellular] | several | - | ND | -
TCE5380 | Hexanoyl-CoA (n-C6:0CoA) [cytoplasm] ⇌ Hexanoyl-CoA (n-C6:0CoA) [extracellular] | several | - | ND | -
TCE5381 | triacylglycerol [extracellular] ⇌ triacylglycerol [cytoplasm] | several | - | ND | -
TCE5382 | phosphatidylglycerol [extracellular] ⇌ phosphatidylglycerol [cytoplasm] | several | - | ND | -
TCE5383 | glucocerebroside [cytoplasm] ⇌ glucocerebroside [extracellular] | several | - | ND | -
TCE5386 | Lysophosphatidylcholine [extracellular] ⇌ Lysophosphatidylcholine [cytoplasm] | several | - | ND | -
TCE5389 | Prostaglandin H2 [extracellular] ⇌ Prostaglandin H2 [cytoplasm] | several | - | ND | -
TCE5390 | H2O [cytoplasm] + ATP [cytoplasm] + w-hydroxyl leukotriene B4 [cytoplasm] → H+ [cytoplasm] + ADP [cytoplasm] + Phosphate [cytoplasm] + w-hydroxyl leukotriene B4 [extracellular] | several | - | ND | -
TCE5391 | monoacylglycerol 2 [extracellular] ⇌ monoacylglycerol 2 [cytoplasm] | several | - | ND | -
TCE5392 | Leukotriene B4 [extracellular] ⇌ Leukotriene B4 [cytoplasm] | several | - | ND | -
TCE5393 | 5-Hydroperoxy-6-trans-8,11,14-cis-eicosatetraenoate [cytoplasm] ⇌ 5-Hydroperoxy-6-trans-8,11,14-cis-eicosatetraenoate [extracellular] | several | - | ND | -
TCE5394 | Leukotriene A4 [extracellular] ⇌ Leukotriene A4 [cytoplasm] | several | - | ND | -
TCE5395 | R total 2 position [extracellular] ⇌ R total 2 position [cytoplasm] | several | - | ND | -
TCE5396 | R total [extracellular] ⇌ R total [cytoplasm] | several | - | ND | -
TCE5397 | H2O [cytoplasm] + ATP [cytoplasm] + gamma-L-Glutamyl-L-cysteine [cytoplasm] → H+ [cytoplasm] + ADP [cytoplasm] + Phosphate [cytoplasm] + gamma-L-Glutamyl-L-cysteine [extracellular] | several | - | ND | -
TCE5398 | Sphinganine [extracellular] ⇌ Sphinganine [cytoplasm] | several | - | ND | -
TCE5399 | Sphingosine [cytoplasm] ⇌ Sphingosine [extracellular] | several | - | ND | -
TCE5404 | S-Adenosyl-L-methionine [cytoplasm] ⇌ S-Adenosyl-L-methionine [extracellular] | several | - | ND | -
TCE5405 | Sodium [extracellular] + Nicotinate [extracellular] ⇌ Nicotinate [cytoplasm] + Sodium [cytoplasm] | several | - | ND | -
TCE5408 | Putrescine [extracellular] ⇌ Putrescine [cytoplasm] | several | - | ND | -
TCE5410 | Spermidine [cytoplasm] ⇌ Spermidine [extracellular] | several | - | ND | -
TCE5411 | Spermine [extracellular] ⇌ Spermine [cytoplasm] | several | - | ND | -
TCE5412 | Thymidine [extracellular] ⇌ Thymidine [cytoplasm] | several | - | ND | -
TCM0213 | Thymidine [cytoplasm] ⇌ Thymidine [mitochondrion] | several | - | ND | -
TCE5413 | tetradecanoate (n-C14:0) [extracellular] ⇌ tetradecanoate (n-C14:0) [cytoplasm] | several | - | ND | -
TCE5414 | Xanthosine [extracellular] ⇌ Xanthosine [cytoplasm] | several | - | ND | -
TCE5416 | L-3-Amino-isobutanoate [extracellular] ⇌ L-3-Amino-isobutanoate [cytoplasm] | several | - | ND | -
TCE5109 | globoside [cytoplasm] ⇌ globoside [extracellular] | several | - | ND | -
TCE1189 | L-Histidine [extracellular] ⇌ L-Histidine [cytoplasm] | several | - | ND | -
TCM1054 | L-Histidine [mitochondrion] ⇌ L-Histidine [cytoplasm] | several | - | ND | -
TCE1182 | Phosphate [extracellular] ⇌ Phosphate [cytoplasm] | several | - | ND | -
TCE1184 | L-Lysine [extracellular] ⇌ L-Lysine [cytoplasm] | several | - | ND | -
TCM0089 | L-Lysine [cytoplasm] ⇌ L-Lysine [mitochondrion] | several | - | ND | -
TCE1185 | Xanthine [extracellular] ⇌ Xanthine [cytoplasm] | several | - | ND | -
TCM0214 | ADP [mitochondrion] + dATP [cytoplasm] → ADP [cytoplasm] + dATP [mitochondrion] | several | - | ND | -
TCM0216 | ATP [mitochondrion] + dATP [cytoplasm] → ATP [cytoplasm] + dATP [mitochondrion] | several | - | ND | -
TCM0210 | Octanoyl-CoA (n-C8:0CoA) [cytoplasm] → Octanoyl-CoA (n-C8:0CoA) [mitochondrion] | several | - | ND | -
TCM0195 | CDP diacylglycerol [cytoplasm] ⇌ CDP diacylglycerol [mitochondrion] | several | - | ND | -
TCM0192 | beta-Alanine [cytoplasm] ⇌ beta-Alanine [mitochondrion] | several | - | ND | -
TCE0360 | octadecanoate (n-C18:0) [extracellular] ⇌ octadecanoate (n-C18:0) [cytoplasm] | several | - | ND | -
TCE0440 | Urea [extracellular] ⇌ Urea [cytoplasm] | several | - | ND | -
TCE0441 | Deoxyinosine [extracellular] ⇌ Deoxyinosine [cytoplasm] | several | - | ND | -
TCE0648 | D-Fructose [extracellular] ⇌ D-Fructose [cytoplasm] | several | - | ND | -
TCE0447 | Androsterone [extracellular] ⇌ Androsterone [cytoplasm] | several | - | ND | -
TCE0382 | L-Isoleucine [extracellular] ⇌ L-Isoleucine [cytoplasm] | several | - | ND | -
TCM0132 | L-Isoleucine [cytoplasm] ⇌ L-Isoleucine [mitochondrion] | several | - | ND | -
TCE0508 | L-Valine [extracellular] ⇌ L-Valine [cytoplasm] | several | - | ND | -
TCM0135 | L-Valine [cytoplasm] ⇌ L-Valine [mitochondrion] | several | - | ND | -
TCE0504 | Fe2+ [extracellular] → Fe2+ [cytoplasm] | several | - | ND | -
TCM0169 | Fe2+ [cytoplasm] → Fe2+ [mitochondrion] | several | - | ND | -
TCE0507 | Hydrogen cyanide [extracellular] ⇌ Hydrogen cyanide [cytoplasm] | several | - | ND | -
TCM0059 | Hydrogen cyanide [cytoplasm] ⇌ Hydrogen cyanide [mitochondrion] | several | - | ND | -
TCE1164 | L-Glutamate [extracellular] ⇌ L-Glutamate [cytoplasm] | several | - | ND | -
TCM5095 | L-Glutamate [cytoplasm] + L-Aspartate [mitochondrion] ⇌ L-Glutamate [mitochondrion] + L-Aspartate [cytoplasm] | several | - | ND | -
TCE1117 | L-Aspartate [extracellular] ⇌ L-Aspartate [cytoplasm] | several | - | ND | -
TCM0075 | L-Aspartate [cytoplasm] + 3-Sulfino-L-alanine [mitochondrion] ⇌ L-Aspartate [mitochondrion] + 3-Sulfino-L-alanine [cytoplasm] | several | - | ND | -
TCM1284 | L-Glutamate [cytoplasm] ⇌ L-Glutamate [mitochondrion] | several | - | ND | -
TCE1169 | (R)-Pantothenate [extracellular] ⇌ (R)-Pantothenate [cytoplasm] | several | - | ND | -
TCM0064 | Formate [mitochondrion] ⇌ Formate [cytoplasm] | several | - | ND | -
TCE1202 | Formate [extracellular] ⇌ Formate [cytoplasm] | several | - | ND | -
TCM0144 | Aminoacetone [mitochondrion] → Aminoacetone [cytoplasm] | several | - | ND | -
TCM0143 | ATP [mitochondrion] + dGTP [cytoplasm] → ATP [cytoplasm] + dGTP [mitochondrion] | several | - | ND | -
TCM0069 | 10-Formyltetrahydrofolate [cytoplasm] ⇌ 10-Formyltetrahydrofolate [mitochondrion] | several | - | ND | -
TCE0752 | 2 Sodium [extracellular] + Glycine betaine [extracellular] ⇌ 2 Sodium [cytoplasm] + Glycine betaine [cytoplasm] | several | - | ND | -
TCM0106 | Glycine betaine [mitochondrion] ⇌ Glycine betaine [cytoplasm] | several | - | ND | -
TCE0757 | Choline [extracellular] ⇌ Choline [cytoplasm] | several | - | ND | -
TCM0196 | Choline [cytoplasm] ⇌ Choline [mitochondrion] | several | - | ND | -
TCE0758 | L-Phenylalanine [extracellular] ⇌ L-Phenylalanine [cytoplasm] | several | - | ND | -
TCM1075 | L-Phenylalanine [mitochondrion] ⇌ L-Phenylalanine [cytoplasm] | several | - | ND | -
TCE0619 | Guanine [extracellular] ⇌ Guanine [cytoplasm] | several | - | ND | -
TCM1076 | Guanine [cytoplasm] ⇌ Guanine [mitochondrion] | several | - | ND | -
TCE0618 | D-3-Amino-isobutanoate [cytoplasm] → D-3-Amino-isobutanoate [extracellular] | several | - | ND | -
TCE0591 | Dehydroascorbate [extracellular] ⇌ Dehydroascorbate [cytoplasm] | several | - | ND | -
TCE0597 | Methanol [extracellular] ⇌ Methanol [cytoplasm] | several | - | ND | -
TCE0612 | 5alpha-Dihydrotestosterone [extracellular] ⇌ 5alpha-Dihydrotestosterone [cytoplasm] | several | - | ND | -
TCE0615 | 7-alpha,25-Dihydroxycholesterol [cytoplasm] ⇌ 7-alpha,25-Dihydroxycholesterol [extracellular] | several | - | ND | -
TCE1300 | Ethanol [extracellular] ⇌ Ethanol [cytoplasm] | several | - | ND | -
TCM1048 | Ethanol [cytoplasm] ⇌ Ethanol [mitochondrion] | several | - | ND | -
TCE1301 | O2 [extracellular] ⇌ O2 [cytoplasm] | several | - | ND | -
TCE1302 | Acetaldehyde [extracellular] ⇌ Acetaldehyde [cytoplasm] | several | - | ND | -
TCM0073 | Acetaldehyde [mitochondrion] ⇌ Acetaldehyde [cytoplasm] | several | - | ND | -
TCE1303 | L-Proline [extracellular] ⇌ L-Proline [cytoplasm] | several | - | ND | -
TCM1291 | L-Proline [cytoplasm] ⇌ L-Proline [mitochondrion] | several | - | ND | -
TCE1305 | Xylitol [extracellular] ⇌ Xylitol [cytoplasm] | several | - | ND | -
TCE1306 | Glycine [extracellular] ⇌ Glycine [cytoplasm] | several | - | ND | -
TCM0145 | Glycine [cytoplasm] ⇌ Glycine [mitochondrion] | several | - | ND | -
TCE1307 | L-Carnitine [extracellular] ⇌ L-Carnitine [cytoplasm] | several | - | ND | -
TCE1308 | Glycerol [cytoplasm] ⇌ Glycerol [extracellular] | several | - | ND | -
TCM0090 | Pyridoxamine 5'-phosphate [cytoplasm] ⇌ Pyridoxamine 5'-phosphate [mitochondrion] | several | - | ND | -